One subsystem of Model Exported from COBRA Toolbox (hongzhonglu/yeast_GEM_multi_omics_analysis), a genome-scale metabolic model of Saccharomyces cerevisiae S288C: 14 reactions and 12 genes.

1. thiosulfate:cyanide sulfurtranserase
   hydrogen cyanide + thiosulfate ⇌ 2 H+ + sulphite + thiocyanate  (cytoplasm)
   Genes: TUM1 [YOR251C] or RDL1 [YOR285W] or RDL2 [YOR286W]
   Note: added after new annotation (PR #142) | MetaNetX ID curated (PR #220) | model.S(606,3687) curated (PR #222)

2. hypotaurine:NAD+ oxidoreductase
   H2O + NAD + hypotaurine → H+ + NADH + taurine  (cytoplasm)

3. taurine dioxygenase
   2-oxoglutarate + oxygen + taurine → aminoacetaldehyde + CO2 + H+ + succinate + sulphite  (cytoplasm)
   Genes: JLP1 [YLL057C]

4. alkanesulfonate dioxygenase
   2-oxoglutarate + oxygen + alkanesulfonate ⇌ aminoacetaldehyde + CO2 + succinate + sulphite  (cytoplasm)
   Genes: JLP1 [YLL057C]
   Note: Sulfur volatiles curation (PR #296)

5. sulfite reductase (NADPH2)
   4 H+ + 3 NADPH + sulphite → 3 H2O + hydrogen sulfide + 3 NADP(+)  (cytoplasm)
   Genes: MET10 [YFR030W] and MET5 [YJR137C]
   Note: model.S(601,786) curated (PR #222)

6. Hydrogen sulfide oxidation
   hydrogen sulfide + 2 oxygen → H+ + sulphate  (cytoplasm)
   Note: added after the Biolog update (PR #149); general sulfur metabolism_S Source

7. sulfate adenylyltransferase (ADP)
   ADP + H+ + sulphate → 5'-adenylyl sulfate + phosphate  (cytoplasm)
   Genes: APA1 [YCL050C]

8. adenylyl-sulfate kinase
   5'-adenylyl sulfate + ATP → 3'-phospho-5'-adenylyl sulfate + ADP + H+  (cytoplasm)
   Genes: MET14 [YKL001C]

9. phosphoadenylyl-sulfate reductase (thioredoxin)
   3'-phospho-5'-adenylyl sulfate + TRX1 → adenosine 3',5'-bismonophosphate + H+ + sulphite + TRX1 disulphide  (cytoplasm)
   Genes: (TRX2 [YGR209C] and MET16 [YPR167C]) or (TRX1 [YLR043C] and MET16 [YPR167C])
   Note: model.S(601,680) curated (PR #222)

10. 3',5'-bisphosphate nucleotidase
   adenosine 3',5'-bismonophosphate + H2O → AMP + phosphate  (cytoplasm)
   Genes: MET22 [YOL064C]

11. 3-mercaptopyruvate sulfurtransferase
   TRX1 + 3-mercaptopyruvate ⇌ hydrogen sulfide + pyruvate + TRX1 disulphide  (cytoplasm)
   Genes: TUM1 [YOR251C]
   Note: Sulfur volatiles curation (PR #296)

12. trithionate thiosulfohydrolase
   H2O + trithionate ⇌ sulphate + thiosulfate  (cytoplasm)
   Note: Sulfur volatiles curation (PR #296)

13. FMNH2-dependent alkanesulfonate monooxygenase
   FMNH2 + oxygen + 2-hydroxyethane-1-sulfonate → FMN + glycolaldehyde + 2 H+ + H2O + sulphite  (cytoplasm)

14. L-cysteine:2-oxoglutarate aminotransferase
   2-oxoglutarate + L-cysteine ⇌ L-glutamate + 3-mercaptopyruvate  (cytoplasm)
   Note: Sulfur volatiles curation (PR #296)

Subsystem: Sulfur metabolism